yeastGEM (demilappa/WorkshopTest1): Reactions with no subsystem (part 3 of 12)
Organism: an organism or community that the file does not name
1756 reactions and 333 genes.

382. B-ketoacyl-ACP synthase (3-oxo-octanoyl-ACP), EC 2.3.1.41
   carboxyacetyl-ACP + H+ + hexanoyl-ACP → CO2 + ACP1 + 3-oxo-octanoyl-ACP  (mitochondrion)
   Genes: CEM1 and ACP1
   Evidence: PMID 8412701

383. 3-oxoacyl-ACP reductase (3-hydroxyoctanoyl-ACP), EC 1.1.1.100
   H+ + NADPH + 3-oxo-octanoyl-ACP → NADP(+) + 3-hydroxyoctanoyl-ACP  (mitochondrion)
   Genes: OAR1
   Evidence: PMID 9388293

384. 3-hydroxyacyl-thioester dehydratase (trans-oct-2-enoyl-ACP), EC 4.2.1.-
   3-hydroxyoctanoyl-ACP ⇌ H2O + trans-oct-2-enoyl-ACP  (mitochondrion)
   Genes: HTD2
   Evidence: PMID 15387819

385. enoyl-ACP reductase (octanoyl-ACP), EC 1.3.1.104
   H+ + NADPH + trans-oct-2-enoyl-ACP → NADP(+) + octanoyl-ACP  (mitochondrion)
   Genes: ETR1
   Evidence: PMID 11509667

386. fatty-acid--CoA ligase (dodecanoate), ER membrane, EC 6.2.1.3
   CoA + ATP + laurate ⇌ lauroyl-CoA + AMP + diphosphate  (endoplasmic reticulum membrane)
   Genes: FAA1
   Evidence: PMID 22345606

387. elongase I (3-oxotetradecanoyl-CoA), EC 2.3.1.199
   lauroyl-CoA + malonyl-CoA + H+ → CO2 + CoA + 3-oxotetradecanoyl-CoA  (endoplasmic reticulum membrane)
   Genes: ELO1
   Evidence: PMID 22345606

388. B-ketoacyl-CoA reductase ((S)-3-hydroxytetradecanoyl-CoA), EC 1.1.1.330
   H+ + 3-oxotetradecanoyl-CoA + NADPH → NADP(+) + (S)-3-hydroxytetradecanoyl-CoA  (endoplasmic reticulum membrane)
   Genes: IFA38
   Evidence: PMID 22345606

389. B-hydroxyacyl-CoA dehydratase (trans-tetradec-2-enoyl-CoA), EC 4.2.1.134
   (S)-3-hydroxytetradecanoyl-CoA ⇌ H2O + trans-tetradec-2-enoyl-CoA  (endoplasmic reticulum membrane)
   Genes: PHS1
   Evidence: PMID 22345606

390. trans-2-enoyl-CoA reductase (n-C14:0CoA), EC 1.3.1.93
   H+ + NADPH + trans-tetradec-2-enoyl-CoA → myristoyl-CoA + NADP(+)  (endoplasmic reticulum membrane)
   Genes: TSC13
   Evidence: PMID 22345606

391. elongase I (3-oxopalmitoyl-CoA), EC 2.3.1.199
   malonyl-CoA + H+ + myristoyl-CoA → CO2 + CoA + 3-oxopalmitoyl-CoA  (endoplasmic reticulum membrane)
   Genes: ELO1
   Evidence: PMID 22345606

392. B-ketoacyl-CoA reductase ((S)-3-hydroxypalmitoyl-CoA), EC 1.1.1.330
   H+ + 3-oxopalmitoyl-CoA + NADPH → NADP(+) + (S)-3-hydroxypalmitoyl-CoA  (endoplasmic reticulum membrane)
   Genes: IFA38
   Evidence: PMID 22345606

393. B-hydroxyacyl-CoA dehydratase (trans-hexadec-2-enoyl-CoA), EC 4.2.1.134
   (S)-3-hydroxypalmitoyl-CoA ⇌ H2O + trans-hexadec-2-enoyl-CoA  (endoplasmic reticulum membrane)
   Genes: PHS1
   Evidence: PMID 22345606

394. trans-2-enoyl-CoA reductase (n-C16:0CoA), EC 1.3.1.93
   H+ + NADPH + trans-hexadec-2-enoyl-CoA → palmitoyl-CoA + NADP(+)  (endoplasmic reticulum membrane)
   Genes: TSC13
   Evidence: PMID 22345606

395. elongase II (3-oxooctadecanoyl-CoA), EC 2.3.1.199
   malonyl-CoA + H+ + palmitoyl-CoA → CO2 + CoA + 3-oxooctadecanoyl-CoA  (endoplasmic reticulum membrane)
   Genes: ELO2
   Evidence: PMID 22345606

396. B-ketoacyl-CoA reductase (3-hydroxyoctadecanoyl-CoA), EC 1.1.1.330
   H+ + 3-oxooctadecanoyl-CoA + NADPH → NADP(+) + 3-hydroxyoctadecanoyl-CoA  (endoplasmic reticulum membrane)
   Genes: IFA38
   Evidence: PMID 22345606

397. B-hydroxyacyl-CoA dehydratase (trans-octadec-2-enoyl-CoA), EC 4.2.1.134
   3-hydroxyoctadecanoyl-CoA ⇌ H2O + trans-octadec-2-enoyl-CoA  (endoplasmic reticulum membrane)
   Genes: PHS1
   Evidence: PMID 22345606

398. trans-2-enoyl-CoA reductase (n-C18:0CoA), EC 1.3.1.93
   H+ + NADPH + trans-octadec-2-enoyl-CoA → stearoyl-CoA + NADP(+)  (endoplasmic reticulum membrane)
   Genes: TSC13
   Evidence: PMID 22345606

399. elongase II or III (3-oxoicosanoyl-CoA), EC 2.3.1.199
   malonyl-CoA + H+ + stearoyl-CoA → CO2 + CoA + 3-oxoicosanoyl-CoA  (endoplasmic reticulum membrane)
   Genes: ELO2 or ELO3
   Evidence: PMID 22345606

400. B-ketoacyl-CoA reductase (3-hydroxyicosanoyl-CoA), EC 1.1.1.330
   H+ + 3-oxoicosanoyl-CoA + NADPH → NADP(+) + 3-hydroxyicosanoyl-CoA  (endoplasmic reticulum membrane)
   Genes: IFA38
   Evidence: PMID 22345606

401. B-hydroxyacyl-CoA dehydratase (trans-icos-2-enoyl-CoA), EC 4.2.1.134
   3-hydroxyicosanoyl-CoA ⇌ H2O + trans-icos-2-enoyl-CoA  (endoplasmic reticulum membrane)
   Genes: PHS1
   Evidence: PMID 22345606

402. trans-2-enoyl-CoA reductase (n-C20:0CoA), EC 1.3.1.93
   H+ + NADPH + trans-icos-2-enoyl-CoA → icosanoyl-CoA + NADP(+)  (endoplasmic reticulum membrane)
   Genes: TSC13
   Evidence: PMID 22345606

403. elongase II or III (3-oxodocosanoyl-CoA), EC 2.3.1.199
   malonyl-CoA + H+ + icosanoyl-CoA → CO2 + CoA + 3-oxodocosanoyl-CoA  (endoplasmic reticulum membrane)
   Genes: ELO2 or ELO3
   Evidence: PMID 22345606

404. B-ketoacyl-CoA reductase (3-hydroxydocosanoyl-CoA), EC 1.1.1.330
   H+ + 3-oxodocosanoyl-CoA + NADPH → NADP(+) + 3-hydroxydocosanoyl-CoA  (endoplasmic reticulum membrane)
   Genes: IFA38
   Evidence: PMID 22345606

405. B-hydroxyacyl-CoA dehydratase (trans-docos-2-enoyl-CoA), EC 4.2.1.134
   3-hydroxydocosanoyl-CoA ⇌ H2O + trans-docos-2-enoyl-CoA  (endoplasmic reticulum membrane)
   Genes: PHS1
   Evidence: PMID 22345606

406. trans-2-enoyl-CoA reductase (n-C22:0CoA), EC 1.3.1.93
   H+ + NADPH + trans-docos-2-enoyl-CoA → docosanoyl-CoA + NADP(+)  (endoplasmic reticulum membrane)
   Genes: TSC13
   Evidence: PMID 22345606

407. elongase II or III (3-oxotetracosanoyl-CoA), EC 2.3.1.199
   malonyl-CoA + H+ + docosanoyl-CoA → CO2 + CoA + 3-oxotetracosanoyl-CoA  (endoplasmic reticulum membrane)
   Genes: ELO2 or ELO3
   Evidence: PMID 22345606

408. B-ketoacyl-CoA reductase (3-hydroxytetracosanoyl-CoA), EC 1.1.1.330
   H+ + 3-oxotetracosanoyl-CoA + NADPH → NADP(+) + 3-hydroxytetracosanoyl-CoA  (endoplasmic reticulum membrane)
   Genes: IFA38
   Evidence: PMID 22345606

409. B-hydroxyacyl-CoA dehydratase (trans-tetracos-2-enoyl-CoA), EC 4.2.1.134
   3-hydroxytetracosanoyl-CoA ⇌ H2O + trans-tetracos-2-enoyl-CoA  (endoplasmic reticulum membrane)
   Genes: PHS1
   Evidence: PMID 22345606

410. trans-2-enoyl-CoA reductase (n-C24:0CoA), EC 1.3.1.93
   H+ + NADPH + trans-tetracos-2-enoyl-CoA → tetracosanoyl-CoA + NADP(+)  (endoplasmic reticulum membrane)
   Genes: TSC13
   Evidence: PMID 22345606

411. elongase III (3-oxohexacosanoyl-CoA), EC 2.3.1.199
   malonyl-CoA + H+ + tetracosanoyl-CoA → CO2 + CoA + 3-oxohexacosanoyl-CoA  (endoplasmic reticulum membrane)
   Genes: ELO3
   Evidence: PMID 22345606

412. B-ketoacyl-CoA reductase ((S)-3-hydroxyhexacosanoyl-CoA), EC 1.1.1.330
   H+ + 3-oxohexacosanoyl-CoA + NADPH → NADP(+) + (S)-3-hydroxyhexacosanoyl-CoA  (endoplasmic reticulum membrane)
   Genes: IFA38
   Evidence: PMID 22345606

413. B-hydroxyacyl-CoA dehydratase (trans-hexacos-2-enoyl-CoA), EC 4.2.1.134
   (S)-3-hydroxyhexacosanoyl-CoA ⇌ H2O + trans-hexacos-2-enoyl-CoA  (endoplasmic reticulum membrane)
   Genes: PHS1
   Evidence: PMID 22345606

414. trans-2-enoyl-CoA reductase (n-C26:0CoA), EC 1.3.1.93
   H+ + NADPH + trans-hexacos-2-enoyl-CoA → NADP(+) + hexacosanoyl-CoA  (endoplasmic reticulum membrane)
   Genes: TSC13
   Evidence: PMID 22345606

415. fatty-acid--CoA ligase (cerotic acid), ER membrane
   CoA + ATP + cerotic acid ⇌ hexacosanoyl-CoA + AMP + diphosphate  (endoplasmic reticulum membrane)
   Genes: FAT1
   Evidence: PMID 22345606

416. fatty-acid--CoA ligase (lignoceric acid), ER membrane
   CoA + ATP + lignoceric acid ⇌ tetracosanoyl-CoA + AMP + diphosphate  (endoplasmic reticulum membrane)
   Genes: FAT1
   Evidence: PMID 22345606

417. fatty-acid--CoA ligase (behenate), ER membrane
   CoA + ATP + behenate ⇌ docosanoyl-CoA + AMP + diphosphate  (endoplasmic reticulum membrane)
   Genes: FAT1
   Evidence: PMID 22345606

418. stearoyl-CoA desaturase (n-C18:0CoA -> n-C18:1CoA), ER membrane, EC 1.14.19.1
   H+ + stearoyl-CoA + oxygen + NADH → 2 H2O + NAD + oleoyl-CoA  (endoplasmic reticulum membrane)
   Genes: OLE1
   Evidence: PMID 22345606

419. acyl-CoA:sterol acyltransferase (oleoyl-CoA:episterol), ER membrane, EC 2.3.1.26
   oleoyl-CoA + episterol ⇌ CoA + episteryl oleate  (endoplasmic reticulum membrane)
   Genes: ARE1
   Evidence: PMID 10672016

420. acyl-CoA:sterol acyltransferase (oleoyl-CoA:ergosterol), ER membrane, EC 2.3.1.26
   oleoyl-CoA + ergosterol ⇌ CoA + ergosteryl oleate  (endoplasmic reticulum membrane)
   Genes: ARE1 or ARE2
   Evidence: PMID 10672016

421. isa ergosterol ester for ergosteryl oleate
   ergosteryl oleate → ergosterol ester  (endoplasmic reticulum membrane)

422. acyl-CoA:sterol acyltransferase (oleoyl-CoA:fecosterol), ER membrane, EC 2.3.1.26
   oleoyl-CoA + fecosterol ⇌ CoA + fecosteryl oleate  (endoplasmic reticulum membrane)
   Genes: ARE1
   Evidence: PMID 10672016

423. acyl-CoA:sterol acyltransferase (oleoyl-CoA:lanosterol), ER membrane, EC 2.3.1.26
   oleoyl-CoA + lanosterol ⇌ CoA + lanosteryl oleate  (endoplasmic reticulum membrane)
   Genes: ARE1
   Evidence: PMID 10672016

424. acyl-CoA:sterol acyltransferase (oleoyl-CoA:zymosterol), ER membrane, EC 2.3.1.26
   oleoyl-CoA + zymosterol ⇌ CoA + zymosteryl oleate  (endoplasmic reticulum membrane)
   Genes: ARE1
   Evidence: PMID 10672016

425. fatty-acid--CoA ligase (octadecenoate), ER membrane, EC 6.2.1.3
   CoA + ATP + oleate ⇌ oleoyl-CoA + AMP + diphosphate  (endoplasmic reticulum membrane)
   Genes: FAA4 or FAA1
   Evidence: PMID 22345606

426. glycerol-3-phosphate acyltransferase (18:1), ER membrane, EC 2.3.1.15, 2.3.1.42
   oleoyl-CoA + glycerol 3-phosphate → CoA + 1-acyl-sn-glycerol 3-phosphate (18:1)  (endoplasmic reticulum membrane)
   Genes: GPT2
   Evidence: PMID 22345606

427. 1-acyl-sn-glycerol-3-phosphate acyltransferase (1-18:1, 2-16:1), ER membrane, EC 2.3.1.23, 2.3.1.51
   palmitoleoyl-CoA + 1-acyl-sn-glycerol 3-phosphate (18:1) → CoA + phosphatidate (1-18:1, 2-16:1)  (endoplasmic reticulum membrane)
   Genes: ALE1
   Evidence: PMID 22345606

428. PA phosphatase (1-18:1, 2-16:1), ER membrane, EC 3.1.3.4
   H2O + phosphatidate (1-18:1, 2-16:1) → phosphate + diglyceride (1-18:1, 2-16:1)  (endoplasmic reticulum membrane)
   Genes: PAH1
   Evidence: PMID 22345606

429. diacylglycerol acyltransferase (1-18:1, 2-16:1, 3-16:0), ER membrane, EC 2.3.1.20, 2.3.1.22, 2.3.1.26
   palmitoyl-CoA + diglyceride (1-18:1, 2-16:1) → CoA + triglyceride (1-18:1, 2-16:1, 3-16:0)  (endoplasmic reticulum membrane)
   Genes: ARE1 or ARE2 or DGA1
   Evidence: PMID 22345606

430. isa triglyceride for TAG (1-18:1, 2-16:1, 3-16:0)
   triglyceride (1-18:1, 2-16:1, 3-16:0) → 0.654321 triglyceride  (endoplasmic reticulum membrane)

431. diacylglycerol acyltransferase (1-18:1, 2-16:1, 3-16:1), ER membrane, EC 2.3.1.20, 2.3.1.22, 2.3.1.26
   palmitoleoyl-CoA + diglyceride (1-18:1, 2-16:1) → CoA + triglyceride (1-18:1, 2-16:1, 3-16:1)  (endoplasmic reticulum membrane)
   Genes: ARE1 or ARE2 or DGA1
   Evidence: PMID 22345606

432. PE (1-16:0, 2-16:1) diacylglycerol (1-18:1, 2-16:1) acyltransferase, ER membrane, EC 2.3.1.158
   diglyceride (1-18:1, 2-16:1) + phosphatidylethanolamine (1-16:0, 2-16:1) ⇌ triglyceride (1-18:1, 2-16:1, 3-16:1) + 1-acylglycerophosphoethanolamine (16:0)  (endoplasmic reticulum membrane)
   Genes: LRO1
   Evidence: PMID 22345606

433. PE (1-16:1, 2-16:1) diacylglycerol (1-18:1, 2-16:1) acyltransferase, ER membrane, EC 2.3.1.158
   diglyceride (1-18:1, 2-16:1) + phosphatidylethanolamine (1-16:1, 2-16:1) ⇌ triglyceride (1-18:1, 2-16:1, 3-16:1) + 1-acylglycerophosphoethanolamine (16:1)  (endoplasmic reticulum membrane)
   Genes: LRO1
   Evidence: PMID 22345606

434. PE (1-18:0, 2-16:1) diacylglycerol (1-18:1, 2-16:1) acyltransferase, ER membrane, EC 2.3.1.158
   diglyceride (1-18:1, 2-16:1) + phosphatidylethanolamine (1-18:0, 2-16:1) ⇌ triglyceride (1-18:1, 2-16:1, 3-16:1) + 1-acylglycerophosphoethanolamine (18:0)  (endoplasmic reticulum membrane)
   Genes: LRO1
   Evidence: PMID 22345606

435. PE (1-18:1, 2-16:1) diacylglycerol (1-18:1, 2-16:1) acyltransferase, ER membrane, EC 2.3.1.158
   diglyceride (1-18:1, 2-16:1) + phosphatidylethanolamine (1-18:1, 2-16:1) ⇌ triglyceride (1-18:1, 2-16:1, 3-16:1) + 1-acylglycerophosphoethanolamine (18:1)  (endoplasmic reticulum membrane)
   Genes: LRO1
   Evidence: PMID 22345606

436. PC (1-16:0, 2-16:1) diacylglycerol (1-18:1, 2-16:1) acyltransferase, ER membrane, EC 2.3.1.158
   diglyceride (1-18:1, 2-16:1) + phosphatidylcholine (1-16:0, 2-16:1) ⇌ triglyceride (1-18:1, 2-16:1, 3-16:1) + 1-acylglycerophosphocholine (16:0)  (endoplasmic reticulum membrane)
   Genes: LRO1
   Evidence: PMID 22345606

437. PC (1-16:1, 2-16:1) diacylglycerol (1-18:1, 2-16:1) acyltransferase, ER membrane, EC 2.3.1.158
   diglyceride (1-18:1, 2-16:1) + phosphatidylcholine (1-16:1, 2-16:1) ⇌ triglyceride (1-18:1, 2-16:1, 3-16:1) + 1-acylglycerophosphocholine (16:1)  (endoplasmic reticulum membrane)
   Genes: LRO1
   Evidence: PMID 22345606

438. PC (1-18:0, 2-16:1) diacylglycerol (1-18:1, 2-16:1) acyltransferase, ER membrane, EC 2.3.1.158
   diglyceride (1-18:1, 2-16:1) + phosphatidylcholine (1-18:0, 2-16:1) ⇌ triglyceride (1-18:1, 2-16:1, 3-16:1) + 1-acylglycerophosphocholine (18:0)  (endoplasmic reticulum membrane)
   Genes: LRO1
   Evidence: PMID 22345606

439. PC (1-18:1, 2-16:1) diacylglycerol (1-18:1, 2-16:1) acyltransferase, ER membrane, EC 2.3.1.158
   diglyceride (1-18:1, 2-16:1) + phosphatidylcholine (1-18:1, 2-16:1) ⇌ triglyceride (1-18:1, 2-16:1, 3-16:1) + 1-acylglycerophosphocholine (18:1)  (endoplasmic reticulum membrane)
   Genes: LRO1
   Evidence: PMID 22345606

440. isa triglyceride for TAG (1-18:1, 2-16:1, 3-16:1)
   triglyceride (1-18:1, 2-16:1, 3-16:1) → 0.654321 triglyceride  (endoplasmic reticulum membrane)

441. PC (1-18:1, 2-16:1) diacylglycerol (1-16:0, 2-16:1) acyltransferase, ER membrane, EC 2.3.1.158
   diglyceride (1-16:0, 2-16:1) + phosphatidylcholine (1-18:1, 2-16:1) ⇌ triglyceride (1-16:0, 2-16:1, 3-16:1) + 1-acylglycerophosphocholine (18:1)  (endoplasmic reticulum membrane)
   Genes: LRO1
   Evidence: PMID 22345606

442. PE (1-16:0, 2-16:1) diacylglycerol (1-16:0, 2-16:1) acyltransferase, ER membrane, EC 2.3.1.158
   diglyceride (1-16:0, 2-16:1) + phosphatidylethanolamine (1-16:0, 2-16:1) ⇌ triglyceride (1-16:0, 2-16:1, 3-16:1) + 1-acylglycerophosphoethanolamine (16:0)  (endoplasmic reticulum membrane)
   Genes: LRO1
   Evidence: PMID 22345606

443. PE (1-16:1, 2-16:1) diacylglycerol (1-16:0, 2-16:1) acyltransferase, ER membrane, EC 2.3.1.158
   diglyceride (1-16:0, 2-16:1) + phosphatidylethanolamine (1-16:1, 2-16:1) ⇌ triglyceride (1-16:0, 2-16:1, 3-16:1) + 1-acylglycerophosphoethanolamine (16:1)  (endoplasmic reticulum membrane)
   Genes: LRO1
   Evidence: PMID 22345606

444. PE (1-18:0, 2-16:1) diacylglycerol (1-16:0, 2-16:1) acyltransferase, ER membrane, EC 2.3.1.158
   diglyceride (1-16:0, 2-16:1) + phosphatidylethanolamine (1-18:0, 2-16:1) ⇌ triglyceride (1-16:0, 2-16:1, 3-16:1) + 1-acylglycerophosphoethanolamine (18:0)  (endoplasmic reticulum membrane)
   Genes: LRO1
   Evidence: PMID 22345606

445. PE (1-18:1, 2-16:1) diacylglycerol (1-16:0, 2-16:1) acyltransferase, ER membrane, EC 2.3.1.158
   diglyceride (1-16:0, 2-16:1) + phosphatidylethanolamine (1-18:1, 2-16:1) ⇌ triglyceride (1-16:0, 2-16:1, 3-16:1) + 1-acylglycerophosphoethanolamine (18:1)  (endoplasmic reticulum membrane)
   Genes: LRO1
   Evidence: PMID 22345606

446. PC (1-16:0, 2-16:1) diacylglycerol (1-16:0, 2-16:1) acyltransferase, ER membrane, EC 2.3.1.158
   diglyceride (1-16:0, 2-16:1) + phosphatidylcholine (1-16:0, 2-16:1) ⇌ triglyceride (1-16:0, 2-16:1, 3-16:1) + 1-acylglycerophosphocholine (16:0)  (endoplasmic reticulum membrane)
   Genes: LRO1
   Evidence: PMID 22345606

447. PC (1-16:1, 2-16:1) diacylglycerol (1-16:0, 2-16:1) acyltransferase, ER membrane, EC 2.3.1.158
   diglyceride (1-16:0, 2-16:1) + phosphatidylcholine (1-16:1, 2-16:1) ⇌ triglyceride (1-16:0, 2-16:1, 3-16:1) + 1-acylglycerophosphocholine (16:1)  (endoplasmic reticulum membrane)
   Genes: LRO1
   Evidence: PMID 22345606

448. PC (1-18:0, 2-16:1) diacylglycerol (1-16:0, 2-16:1) acyltransferase, ER membrane, EC 2.3.1.158
   diglyceride (1-16:0, 2-16:1) + phosphatidylcholine (1-18:0, 2-16:1) ⇌ triglyceride (1-16:0, 2-16:1, 3-16:1) + 1-acylglycerophosphocholine (18:0)  (endoplasmic reticulum membrane)
   Genes: LRO1
   Evidence: PMID 22345606

449. isa triglyceride for TAG (1-16:0, 2-16:1, 3-16:1)
   triglyceride (1-16:0, 2-16:1, 3-16:1) → 0.62963 triglyceride  (endoplasmic reticulum membrane)

450. PC (1-18:0, 2-18:1) diacylglycerol (1-16:0, 2-16:1) acyltransferase, ER membrane, EC 2.3.1.158
   diglyceride (1-16:0, 2-16:1) + phosphatidylcholine (1-18:0, 2-18:1) ⇌ triglyceride (1-16:0, 2-16:1, 3-18:1) + 1-acylglycerophosphocholine (18:0)  (endoplasmic reticulum membrane)
   Genes: LRO1
   Evidence: PMID 22345606

451. PE (1-16:0, 2-18:1) diacylglycerol (1-16:0, 2-16:1) acyltransferase, ER membrane, EC 2.3.1.158
   diglyceride (1-16:0, 2-16:1) + phosphatidylethanolamine (1-16:0, 2-18:1) ⇌ triglyceride (1-16:0, 2-16:1, 3-18:1) + 1-acylglycerophosphoethanolamine (16:0)  (endoplasmic reticulum membrane)
   Genes: LRO1
   Evidence: PMID 22345606

452. PE (1-16:1, 2-18:1) diacylglycerol (1-16:0, 2-16:1) acyltransferase, ER membrane, EC 2.3.1.158
   diglyceride (1-16:0, 2-16:1) + phosphatidylethanolamine (1-16:1, 2-18:1) ⇌ triglyceride (1-16:0, 2-16:1, 3-18:1) + 1-acylglycerophosphoethanolamine (16:1)  (endoplasmic reticulum membrane)
   Genes: LRO1
   Evidence: PMID 22345606

453. PE (1-18:0, 2-18:1) diacylglycerol (1-16:0, 2-16:1) acyltransferase, ER membrane, EC 2.3.1.158
   diglyceride (1-16:0, 2-16:1) + phosphatidylethanolamine (1-18:0, 2-18:1) ⇌ triglyceride (1-16:0, 2-16:1, 3-18:1) + 1-acylglycerophosphoethanolamine (18:0)  (endoplasmic reticulum membrane)
   Genes: LRO1
   Evidence: PMID 22345606

454. PE (1-18:1, 2-18:1) diacylglycerol (1-16:0, 2-16:1) acyltransferase, ER membrane, EC 2.3.1.158
   diglyceride (1-16:0, 2-16:1) + phosphatidylethanolamine (1-18:1, 2-18:1) ⇌ triglyceride (1-16:0, 2-16:1, 3-18:1) + 1-acylglycerophosphoethanolamine (18:1)  (endoplasmic reticulum membrane)
   Genes: LRO1
   Evidence: PMID 22345606

455. PC (1-16:0, 2-18:1) diacylglycerol (1-16:0, 2-16:1) acyltransferase, ER membrane, EC 2.3.1.158
   diglyceride (1-16:0, 2-16:1) + phosphatidylcholine (1-16:0, 2-18:1) ⇌ triglyceride (1-16:0, 2-16:1, 3-18:1) + 1-acylglycerophosphocholine (16:0)  (endoplasmic reticulum membrane)
   Genes: LRO1
   Evidence: PMID 22345606

456. PC (1-16:1, 2-18:1) diacylglycerol (1-16:0, 2-16:1) acyltransferase, ER membrane, EC 2.3.1.158
   diglyceride (1-16:0, 2-16:1) + phosphatidylcholine (1-16:1, 2-18:1) ⇌ triglyceride (1-16:0, 2-16:1, 3-18:1) + 1-acylglycerophosphocholine (16:1)  (endoplasmic reticulum membrane)
   Genes: LRO1
   Evidence: PMID 22345606

457. PC (1-18:1, 2-18:1) diacylglycerol (1-16:0, 2-16:1) acyltransferase, ER membrane, EC 2.3.1.158
   diglyceride (1-16:0, 2-16:1) + phosphatidylcholine (1-18:1, 2-18:1) ⇌ triglyceride (1-16:0, 2-16:1, 3-18:1) + 1-acylglycerophosphocholine (18:1)  (endoplasmic reticulum membrane)
   Genes: LRO1
   Evidence: PMID 22345606

458. isa triglyceride for TAG (1-16:0, 2-16:1, 3-18:1)
   triglyceride (1-16:0, 2-16:1, 3-18:1) → 0.654321 triglyceride  (endoplasmic reticulum membrane)

459. PC (1-18:1, 2-16:1) diacylglycerol (1-16:1, 2-16:1) acyltransferase, ER membrane, EC 2.3.1.158
   diglyceride (1-16:1, 2-16:1) + phosphatidylcholine (1-18:1, 2-16:1) ⇌ triglyceride (1-16:1, 2-16:1, 3-16:1) + 1-acylglycerophosphocholine (18:1)  (endoplasmic reticulum membrane)
   Genes: LRO1
   Evidence: PMID 22345606

460. PE (1-16:0, 2-16:1) diacylglycerol (1-16:1, 2-16:1) acyltransferase, ER membrane, EC 2.3.1.158
   diglyceride (1-16:1, 2-16:1) + phosphatidylethanolamine (1-16:0, 2-16:1) ⇌ triglyceride (1-16:1, 2-16:1, 3-16:1) + 1-acylglycerophosphoethanolamine (16:0)  (endoplasmic reticulum membrane)
   Genes: LRO1
   Evidence: PMID 22345606

461. PE (1-16:1, 2-16:1) diacylglycerol (1-16:1, 2-16:1) acyltransferase, ER membrane, EC 2.3.1.158
   diglyceride (1-16:1, 2-16:1) + phosphatidylethanolamine (1-16:1, 2-16:1) ⇌ triglyceride (1-16:1, 2-16:1, 3-16:1) + 1-acylglycerophosphoethanolamine (16:1)  (endoplasmic reticulum membrane)
   Genes: LRO1
   Evidence: PMID 22345606

462. PE (1-18:0, 2-16:1) diacylglycerol (1-16:1, 2-16:1) acyltransferase, ER membrane, EC 2.3.1.158
   diglyceride (1-16:1, 2-16:1) + phosphatidylethanolamine (1-18:0, 2-16:1) ⇌ triglyceride (1-16:1, 2-16:1, 3-16:1) + 1-acylglycerophosphoethanolamine (18:0)  (endoplasmic reticulum membrane)
   Genes: LRO1
   Evidence: PMID 22345606

463. PE (1-18:1, 2-16:1) diacylglycerol (1-16:1, 2-16:1) acyltransferase, ER membrane, EC 2.3.1.158
   diglyceride (1-16:1, 2-16:1) + phosphatidylethanolamine (1-18:1, 2-16:1) ⇌ triglyceride (1-16:1, 2-16:1, 3-16:1) + 1-acylglycerophosphoethanolamine (18:1)  (endoplasmic reticulum membrane)
   Genes: LRO1
   Evidence: PMID 22345606

464. PC (1-16:0, 2-16:1) diacylglycerol (1-16:1, 2-16:1) acyltransferase, ER membrane, EC 2.3.1.158
   diglyceride (1-16:1, 2-16:1) + phosphatidylcholine (1-16:0, 2-16:1) ⇌ triglyceride (1-16:1, 2-16:1, 3-16:1) + 1-acylglycerophosphocholine (16:0)  (endoplasmic reticulum membrane)
   Genes: LRO1
   Evidence: PMID 22345606

465. PC (1-16:1, 2-16:1) diacylglycerol (1-16:1, 2-16:1) acyltransferase, ER membrane, EC 2.3.1.158
   diglyceride (1-16:1, 2-16:1) + phosphatidylcholine (1-16:1, 2-16:1) ⇌ triglyceride (1-16:1, 2-16:1, 3-16:1) + 1-acylglycerophosphocholine (16:1)  (endoplasmic reticulum membrane)
   Genes: LRO1
   Evidence: PMID 22345606

466. PC (1-18:0, 2-16:1) diacylglycerol (1-16:1, 2-16:1) acyltransferase, ER membrane, EC 2.3.1.158
   diglyceride (1-16:1, 2-16:1) + phosphatidylcholine (1-18:0, 2-16:1) ⇌ triglyceride (1-16:1, 2-16:1, 3-16:1) + 1-acylglycerophosphocholine (18:0)  (endoplasmic reticulum membrane)
   Genes: LRO1
   Evidence: PMID 22345606

467. isa triglyceride for TAG (1-16:1, 2-16:1, 3-16:1)
   triglyceride (1-16:1, 2-16:1, 3-16:1) → 0.62963 triglyceride  (endoplasmic reticulum membrane)

468. PC (1-18:0, 2-18:1) diacylglycerol (1-16:1, 2-16:1) acyltransferase, ER membrane, EC 2.3.1.158
   diglyceride (1-16:1, 2-16:1) + phosphatidylcholine (1-18:0, 2-18:1) ⇌ triglyceride (1-16:1, 2-16:1, 3-18:1) + 1-acylglycerophosphocholine (18:0)  (endoplasmic reticulum membrane)
   Genes: LRO1
   Evidence: PMID 22345606

469. PE (1-16:0, 2-18:1) diacylglycerol (1-16:1, 2-16:1) acyltransferase, ER membrane, EC 2.3.1.158
   diglyceride (1-16:1, 2-16:1) + phosphatidylethanolamine (1-16:0, 2-18:1) ⇌ triglyceride (1-16:1, 2-16:1, 3-18:1) + 1-acylglycerophosphoethanolamine (16:0)  (endoplasmic reticulum membrane)
   Genes: LRO1
   Evidence: PMID 22345606

470. PE (1-16:1, 2-18:1) diacylglycerol (1-16:1, 2-16:1) acyltransferase, ER membrane, EC 2.3.1.158
   diglyceride (1-16:1, 2-16:1) + phosphatidylethanolamine (1-16:1, 2-18:1) ⇌ triglyceride (1-16:1, 2-16:1, 3-18:1) + 1-acylglycerophosphoethanolamine (16:1)  (endoplasmic reticulum membrane)
   Genes: LRO1
   Evidence: PMID 22345606

471. PE (1-18:0, 2-18:1) diacylglycerol (1-16:1, 2-16:1) acyltransferase, ER membrane, EC 2.3.1.158
   diglyceride (1-16:1, 2-16:1) + phosphatidylethanolamine (1-18:0, 2-18:1) ⇌ triglyceride (1-16:1, 2-16:1, 3-18:1) + 1-acylglycerophosphoethanolamine (18:0)  (endoplasmic reticulum membrane)
   Genes: LRO1
   Evidence: PMID 22345606

472. PE (1-18:1, 2-18:1) diacylglycerol (1-16:1, 2-16:1) acyltransferase, ER membrane, EC 2.3.1.158
   diglyceride (1-16:1, 2-16:1) + phosphatidylethanolamine (1-18:1, 2-18:1) ⇌ triglyceride (1-16:1, 2-16:1, 3-18:1) + 1-acylglycerophosphoethanolamine (18:1)  (endoplasmic reticulum membrane)
   Genes: LRO1
   Evidence: PMID 22345606

473. PC (1-16:0, 2-18:1) diacylglycerol (1-16:1, 2-16:1) acyltransferase, ER membrane, EC 2.3.1.158
   diglyceride (1-16:1, 2-16:1) + phosphatidylcholine (1-16:0, 2-18:1) ⇌ triglyceride (1-16:1, 2-16:1, 3-18:1) + 1-acylglycerophosphocholine (16:0)  (endoplasmic reticulum membrane)
   Genes: LRO1
   Evidence: PMID 22345606

474. PC (1-16:1, 2-18:1) diacylglycerol (1-16:1, 2-16:1) acyltransferase, ER membrane, EC 2.3.1.158
   diglyceride (1-16:1, 2-16:1) + phosphatidylcholine (1-16:1, 2-18:1) ⇌ triglyceride (1-16:1, 2-16:1, 3-18:1) + 1-acylglycerophosphocholine (16:1)  (endoplasmic reticulum membrane)
   Genes: LRO1
   Evidence: PMID 22345606

475. PC (1-18:1, 2-18:1) diacylglycerol (1-16:1, 2-16:1) acyltransferase, ER membrane, EC 2.3.1.158
   diglyceride (1-16:1, 2-16:1) + phosphatidylcholine (1-18:1, 2-18:1) ⇌ triglyceride (1-16:1, 2-16:1, 3-18:1) + 1-acylglycerophosphocholine (18:1)  (endoplasmic reticulum membrane)
   Genes: LRO1
   Evidence: PMID 22345606

476. isa triglyceride for TAG (1-16:1, 2-16:1, 3-18:1)
   triglyceride (1-16:1, 2-16:1, 3-18:1) → 0.654321 triglyceride  (endoplasmic reticulum membrane)

477. PC (1-18:1, 2-16:1) diacylglycerol (1-18:0, 2-16:1) acyltransferase, ER membrane, EC 2.3.1.158
   diglyceride (1-18:0, 2-16:1) + phosphatidylcholine (1-18:1, 2-16:1) ⇌ triglyceride (1-18:0, 2-16:1, 3-16:1) + 1-acylglycerophosphocholine (18:1)  (endoplasmic reticulum membrane)
   Genes: LRO1
   Evidence: PMID 22345606

478. PE (1-16:0, 2-16:1) diacylglycerol (1-18:0, 2-16:1) acyltransferase, ER membrane, EC 2.3.1.158
   diglyceride (1-18:0, 2-16:1) + phosphatidylethanolamine (1-16:0, 2-16:1) ⇌ triglyceride (1-18:0, 2-16:1, 3-16:1) + 1-acylglycerophosphoethanolamine (16:0)  (endoplasmic reticulum membrane)
   Genes: LRO1
   Evidence: PMID 22345606

479. PE (1-16:1, 2-16:1) diacylglycerol (1-18:0, 2-16:1) acyltransferase, ER membrane, EC 2.3.1.158
   diglyceride (1-18:0, 2-16:1) + phosphatidylethanolamine (1-16:1, 2-16:1) ⇌ triglyceride (1-18:0, 2-16:1, 3-16:1) + 1-acylglycerophosphoethanolamine (16:1)  (endoplasmic reticulum membrane)
   Genes: LRO1
   Evidence: PMID 22345606

480. PE (1-18:0, 2-16:1) diacylglycerol (1-18:0, 2-16:1) acyltransferase, ER membrane, EC 2.3.1.158
   diglyceride (1-18:0, 2-16:1) + phosphatidylethanolamine (1-18:0, 2-16:1) ⇌ triglyceride (1-18:0, 2-16:1, 3-16:1) + 1-acylglycerophosphoethanolamine (18:0)  (endoplasmic reticulum membrane)
   Genes: LRO1
   Evidence: PMID 22345606

481. PE (1-18:1, 2-16:1) diacylglycerol (1-18:0, 2-16:1) acyltransferase, ER membrane, EC 2.3.1.158
   diglyceride (1-18:0, 2-16:1) + phosphatidylethanolamine (1-18:1, 2-16:1) ⇌ triglyceride (1-18:0, 2-16:1, 3-16:1) + 1-acylglycerophosphoethanolamine (18:1)  (endoplasmic reticulum membrane)
   Genes: LRO1
   Evidence: PMID 22345606

482. PC (1-16:0, 2-16:1) diacylglycerol (1-18:0, 2-16:1) acyltransferase, ER membrane, EC 2.3.1.158
   diglyceride (1-18:0, 2-16:1) + phosphatidylcholine (1-16:0, 2-16:1) ⇌ triglyceride (1-18:0, 2-16:1, 3-16:1) + 1-acylglycerophosphocholine (16:0)  (endoplasmic reticulum membrane)
   Genes: LRO1
   Evidence: PMID 22345606

483. PC (1-16:1, 2-16:1) diacylglycerol (1-18:0, 2-16:1) acyltransferase, ER membrane, EC 2.3.1.158
   diglyceride (1-18:0, 2-16:1) + phosphatidylcholine (1-16:1, 2-16:1) ⇌ triglyceride (1-18:0, 2-16:1, 3-16:1) + 1-acylglycerophosphocholine (16:1)  (endoplasmic reticulum membrane)
   Genes: LRO1
   Evidence: PMID 22345606

484. PC (1-18:0, 2-16:1) diacylglycerol (1-18:0, 2-16:1) acyltransferase, ER membrane, EC 2.3.1.158
   diglyceride (1-18:0, 2-16:1) + phosphatidylcholine (1-18:0, 2-16:1) ⇌ triglyceride (1-18:0, 2-16:1, 3-16:1) + 1-acylglycerophosphocholine (18:0)  (endoplasmic reticulum membrane)
   Genes: LRO1
   Evidence: PMID 22345606

485. isa triglyceride for TAG (1-18:0, 2-16:1, 3-16:1)
   triglyceride (1-18:0, 2-16:1, 3-16:1) → 0.654321 triglyceride  (endoplasmic reticulum membrane)

486. PC (1-18:0, 2-18:1) diacylglycerol (1-18:0, 2-16:1) acyltransferase, ER membrane, EC 2.3.1.158
   diglyceride (1-18:0, 2-16:1) + phosphatidylcholine (1-18:0, 2-18:1) ⇌ triglyceride (1-18:0, 2-16:1, 3-18:1) + 1-acylglycerophosphocholine (18:0)  (endoplasmic reticulum membrane)
   Genes: LRO1
   Evidence: PMID 22345606

487. PE (1-16:0, 2-18:1) diacylglycerol (1-18:0, 2-16:1) acyltransferase, ER membrane, EC 2.3.1.158
   diglyceride (1-18:0, 2-16:1) + phosphatidylethanolamine (1-16:0, 2-18:1) ⇌ triglyceride (1-18:0, 2-16:1, 3-18:1) + 1-acylglycerophosphoethanolamine (16:0)  (endoplasmic reticulum membrane)
   Genes: LRO1
   Evidence: PMID 22345606

488. PE (1-16:1, 2-18:1) diacylglycerol (1-18:0, 2-16:1) acyltransferase, ER membrane, EC 2.3.1.158
   diglyceride (1-18:0, 2-16:1) + phosphatidylethanolamine (1-16:1, 2-18:1) ⇌ triglyceride (1-18:0, 2-16:1, 3-18:1) + 1-acylglycerophosphoethanolamine (16:1)  (endoplasmic reticulum membrane)
   Genes: LRO1
   Evidence: PMID 22345606

489. PE (1-18:0, 2-18:1) diacylglycerol (1-18:0, 2-16:1) acyltransferase, ER membrane, EC 2.3.1.158
   diglyceride (1-18:0, 2-16:1) + phosphatidylethanolamine (1-18:0, 2-18:1) ⇌ triglyceride (1-18:0, 2-16:1, 3-18:1) + 1-acylglycerophosphoethanolamine (18:0)  (endoplasmic reticulum membrane)
   Genes: LRO1
   Evidence: PMID 22345606

490. PE (1-18:1, 2-18:1) diacylglycerol (1-18:0, 2-16:1) acyltransferase, ER membrane, EC 2.3.1.158
   diglyceride (1-18:0, 2-16:1) + phosphatidylethanolamine (1-18:1, 2-18:1) ⇌ triglyceride (1-18:0, 2-16:1, 3-18:1) + 1-acylglycerophosphoethanolamine (18:1)  (endoplasmic reticulum membrane)
   Genes: LRO1
   Evidence: PMID 22345606

491. PC (1-16:0, 2-18:1) diacylglycerol (1-18:0, 2-16:1) acyltransferase, ER membrane, EC 2.3.1.158
   diglyceride (1-18:0, 2-16:1) + phosphatidylcholine (1-16:0, 2-18:1) ⇌ triglyceride (1-18:0, 2-16:1, 3-18:1) + 1-acylglycerophosphocholine (16:0)  (endoplasmic reticulum membrane)
   Genes: LRO1
   Evidence: PMID 22345606

492. PC (1-16:1, 2-18:1) diacylglycerol (1-18:0, 2-16:1) acyltransferase, ER membrane, EC 2.3.1.158
   diglyceride (1-18:0, 2-16:1) + phosphatidylcholine (1-16:1, 2-18:1) ⇌ triglyceride (1-18:0, 2-16:1, 3-18:1) + 1-acylglycerophosphocholine (16:1)  (endoplasmic reticulum membrane)
   Genes: LRO1
   Evidence: PMID 22345606

493. PC (1-18:1, 2-18:1) diacylglycerol (1-18:0, 2-16:1) acyltransferase, ER membrane, EC 2.3.1.158
   diglyceride (1-18:0, 2-16:1) + phosphatidylcholine (1-18:1, 2-18:1) ⇌ triglyceride (1-18:0, 2-16:1, 3-18:1) + 1-acylglycerophosphocholine (18:1)  (endoplasmic reticulum membrane)
   Genes: LRO1
   Evidence: PMID 22345606

494. isa triglyceride for TAG (1-18:0, 2-16:1, 3-18:1)
   triglyceride (1-18:0, 2-16:1, 3-18:1) → 0.679012 triglyceride  (endoplasmic reticulum membrane)

495. PC (1-18:1, 2-18:1) diacylglycerol (1-18:1, 2-16:1) acyltransferase, ER membrane, EC 2.3.1.158
   diglyceride (1-18:1, 2-16:1) + phosphatidylcholine (1-18:1, 2-18:1) ⇌ triglyceride (1-18:1, 2-16:1, 3-18:1) + 1-acylglycerophosphocholine (18:1)  (endoplasmic reticulum membrane)
   Genes: LRO1
   Evidence: PMID 22345606

496. PE (1-16:0, 2-18:1) diacylglycerol (1-18:1, 2-16:1) acyltransferase, ER membrane, EC 2.3.1.158
   diglyceride (1-18:1, 2-16:1) + phosphatidylethanolamine (1-16:0, 2-18:1) ⇌ triglyceride (1-18:1, 2-16:1, 3-18:1) + 1-acylglycerophosphoethanolamine (16:0)  (endoplasmic reticulum membrane)
   Genes: LRO1
   Evidence: PMID 22345606

497. PE (1-16:1, 2-18:1) diacylglycerol (1-18:1, 2-16:1) acyltransferase, ER membrane, EC 2.3.1.158
   diglyceride (1-18:1, 2-16:1) + phosphatidylethanolamine (1-16:1, 2-18:1) ⇌ triglyceride (1-18:1, 2-16:1, 3-18:1) + 1-acylglycerophosphoethanolamine (16:1)  (endoplasmic reticulum membrane)
   Genes: LRO1
   Evidence: PMID 22345606

498. PE (1-18:0, 2-18:1) diacylglycerol (1-18:1, 2-16:1) acyltransferase, ER membrane, EC 2.3.1.158
   diglyceride (1-18:1, 2-16:1) + phosphatidylethanolamine (1-18:0, 2-18:1) ⇌ triglyceride (1-18:1, 2-16:1, 3-18:1) + 1-acylglycerophosphoethanolamine (18:0)  (endoplasmic reticulum membrane)
   Genes: LRO1
   Evidence: PMID 22345606

499. PE (1-18:1, 2-18:1) diacylglycerol (1-18:1, 2-16:1) acyltransferase, ER membrane, EC 2.3.1.158
   diglyceride (1-18:1, 2-16:1) + phosphatidylethanolamine (1-18:1, 2-18:1) ⇌ triglyceride (1-18:1, 2-16:1, 3-18:1) + 1-acylglycerophosphoethanolamine (18:1)  (endoplasmic reticulum membrane)
   Genes: LRO1
   Evidence: PMID 22345606

500. PC (1-16:0, 2-18:1) diacylglycerol (1-18:1, 2-16:1) acyltransferase, ER membrane, EC 2.3.1.158
   diglyceride (1-18:1, 2-16:1) + phosphatidylcholine (1-16:0, 2-18:1) ⇌ triglyceride (1-18:1, 2-16:1, 3-18:1) + 1-acylglycerophosphocholine (16:0)  (endoplasmic reticulum membrane)
   Genes: LRO1
   Evidence: PMID 22345606

501. PC (1-16:1, 2-18:1) diacylglycerol (1-18:1, 2-16:1) acyltransferase, ER membrane, EC 2.3.1.158
   diglyceride (1-18:1, 2-16:1) + phosphatidylcholine (1-16:1, 2-18:1) ⇌ triglyceride (1-18:1, 2-16:1, 3-18:1) + 1-acylglycerophosphocholine (16:1)  (endoplasmic reticulum membrane)
   Genes: LRO1
   Evidence: PMID 22345606

502. PC (1-18:0, 2-18:1) diacylglycerol (1-18:1, 2-16:1) acyltransferase, ER membrane, EC 2.3.1.158
   diglyceride (1-18:1, 2-16:1) + phosphatidylcholine (1-18:0, 2-18:1) ⇌ triglyceride (1-18:1, 2-16:1, 3-18:1) + 1-acylglycerophosphocholine (18:0)  (endoplasmic reticulum membrane)
   Genes: LRO1
   Evidence: PMID 22345606

503. isa triglyceride for TAG (1-18:1, 2-16:1, 3-18:1)
   triglyceride (1-18:1, 2-16:1, 3-18:1) → 0.679012 triglyceride  (endoplasmic reticulum membrane)

504. PC (1-18:0, 2-16:1) diacylglycerol (1-16:0, 2-18:1) acyltransferase, ER membrane, EC 2.3.1.158
   diglyceride (1-16:0, 2-18:1) + phosphatidylcholine (1-18:0, 2-16:1) ⇌ triglyceride (1-16:0, 2-18:1, 3-16:1) + 1-acylglycerophosphocholine (18:0)  (endoplasmic reticulum membrane)
   Genes: LRO1
   Evidence: PMID 22345606

505. PE (1-16:0, 2-16:1) diacylglycerol (1-16:0, 2-18:1) acyltransferase, ER membrane, EC 2.3.1.158
   diglyceride (1-16:0, 2-18:1) + phosphatidylethanolamine (1-16:0, 2-16:1) ⇌ triglyceride (1-16:0, 2-18:1, 3-16:1) + 1-acylglycerophosphoethanolamine (16:0)  (endoplasmic reticulum membrane)
   Genes: LRO1
   Evidence: PMID 22345606

506. PE (1-16:1, 2-16:1) diacylglycerol (1-16:0, 2-18:1) acyltransferase, ER membrane, EC 2.3.1.158
   diglyceride (1-16:0, 2-18:1) + phosphatidylethanolamine (1-16:1, 2-16:1) ⇌ triglyceride (1-16:0, 2-18:1, 3-16:1) + 1-acylglycerophosphoethanolamine (16:1)  (endoplasmic reticulum membrane)
   Genes: LRO1
   Evidence: PMID 22345606

507. PE (1-18:0, 2-16:1) diacylglycerol (1-16:0, 2-18:1) acyltransferase, ER membrane, EC 2.3.1.158
   diglyceride (1-16:0, 2-18:1) + phosphatidylethanolamine (1-18:0, 2-16:1) ⇌ triglyceride (1-16:0, 2-18:1, 3-16:1) + 1-acylglycerophosphoethanolamine (18:0)  (endoplasmic reticulum membrane)
   Genes: LRO1
   Evidence: PMID 22345606

508. PE (1-18:1, 2-16:1) diacylglycerol (1-16:0, 2-18:1) acyltransferase, ER membrane, EC 2.3.1.158
   diglyceride (1-16:0, 2-18:1) + phosphatidylethanolamine (1-18:1, 2-16:1) ⇌ triglyceride (1-16:0, 2-18:1, 3-16:1) + 1-acylglycerophosphoethanolamine (18:1)  (endoplasmic reticulum membrane)
   Genes: LRO1
   Evidence: PMID 22345606

509. PC (1-16:0, 2-16:1) diacylglycerol (1-16:0, 2-18:1) acyltransferase, ER membrane, EC 2.3.1.158
   diglyceride (1-16:0, 2-18:1) + phosphatidylcholine (1-16:0, 2-16:1) ⇌ triglyceride (1-16:0, 2-18:1, 3-16:1) + 1-acylglycerophosphocholine (16:0)  (endoplasmic reticulum membrane)
   Genes: LRO1
   Evidence: PMID 22345606